Glutamate metabolism in Lactobacillus paracasei subsp paracasei Lpp74
Subsystem of AGORA2 Lactobacillus paracasei subsp paracasei Lpp74, a genome-scale metabolic model of Lactobacillus paracasei subsp paracasei Lpp74, version 2.01. It holds 7 reactions and 9 genes.
Reactions are grouped by the subsystem they have in other AGORA2 strains.

1. glutamate racemase (GLUR), EC 5.1.1.3
   D-Glutamate <-> L-glutamate  (cytoplasm)
   Genes: 1256199.3.1599.peg
   MetaNetX MNXR31606

2. ATP:L-glutamate 1-phosphotransferase (G1PT)
   ATP + L-glutamate + H+ <-> ADP + L-Glutamyl 1-phosphate  (cytoplasm)
   Genes: LPP74_RS00895 or WP_003564267.1

3. Glutamine Synthetase (GLNS), EC 6.3.1.2
   ATP + L-glutamate + Ammonium -> ADP + L-glutamine + H+ + phosphate  (cytoplasm)
   Genes: 1256199.3.2407_18.peg or 1256199.3.945_18.peg
   Rhea 16172; KEGG R00253; MetaNetX MNXR100024

4. L-Glutamate:NADP+ oxidoreductase (transaminating) (GLUOX), EC 1.4.1.13
   2 L-glutamate + NADP+ <-> 2-Oxoglutarate + L-glutamine + H+ + NADPH  (cytoplasm)
   Genes: LPP74_RS10785 and LPP74_RS10790
   MetaNetX MNXR31609

5. glutamate dehydrogenase (NADP) (GLUDy), EC 1.4.1.4
   L-glutamate + H2O + NADP+ <-> 2-Oxoglutarate + H+ + NADPH + Ammonium  (cytoplasm)
   Genes: 1256199.3.125_8.peg
   MetaNetX MNXR82980

6. glutamate synthase (NADH2) (GLUSx), EC 1.4.1.13
   2-Oxoglutarate + L-glutamine + H+ + NADH -> 2 L-glutamate + NAD+  (cytoplasm)
   Genes: 1256199.3.790_1.peg
   MetaNetX MNXR31608

7. Glutamate Decarboxylase (GLUDC), EC 4.1.1.15
   L-glutamate + H+ -> 4-Aminobutanoate + CO2  (cytoplasm)
   Rhea 17788; KEGG R00261; MetaNetX MNXR95942